N-Glycan biosynthesis in Methanothermus fervidus (strain ATCC 43054 / DSM 2088 / JCM 10308 / V24 S)
Subsystem of Path2Models BMID000000140311, a genome-scale metabolic model of Methanothermus fervidus (strain ATCC 43054 / DSM 2088 / JCM 10308 / V24 S). It holds 2 reactions and 4 genes.
The model assigns no subsystems; reactions are grouped by the KEGG pathway of their KEGG reaction, so a group may be only a fragment of its pathway. Arrows are two-way because the pipeline did not curate directions.

1. R05976_c (MNXR36248_i), EC 2.4.99.18
   Dolichyl diphosphate + MNXM9288 <=> Protein asparagine + MNXM9308  (intracellular)
   Genes: MFER_RS00915 [Mfer_0177] or MFER_RS01405 [Mfer_0275] or MFER_RS03155 [Mfer_0623]

2. UDP-N-acetyl-D-glucosamine:dolichyl-phosphate N-acetyl-D-glucosamine phosphotransferase (MNXR35552_i), EC 2.7.8.15
   UDP-N-acetyl-alpha-D-glucosamine(2-) + Dolichyl phosphate <=> UMP(2-) + N-Acetyl-D-glucosaminyldiphosphodolichol  (intracellular)
   Genes: MFER_RS03085 [Mfer_0609]